Ochrobactrum_A_rhizosphaerae_MAG_02_testmultiplegenomes (TheMEMOLab/SalmonMicrobialGenomeAtlas_SMGA): Glycerophospholipid metabolism (part 2 of 2)
Organism: an organism or community that the file does not name
130 reactions and 30 genes.

72. isotetradecanoyl-phosphatidylserine decarboxylase (PSDI14)
   H+ + Phosphatidylserine (12-methyl-tridecanoyl, iso-C14) → CO2 + Phosphatidylethanolamine (12-methyl-tridecanoyl, iso-C14)  (cytosol)
   Genes: Ochrobactrum_A_rhizosphaerae_MAG_02__testmultiplegenomes.RAST.CDS.595

73. isopentadecanoyl-CDPdiacylglycerol-serine O-phosphatidyltransferase (PSSAI15)
   CDP-1,2-diisopentadecanoylglycerol (13-methyl-tetradecanoyl, iso-C15) + L-serine → CMP + H+ + Phosphatidylserine (13-methyl-tetradecanoyl, iso-C15)  (cytosol)
   Genes: Ochrobactrum_A_rhizosphaerae_MAG_02__testmultiplegenomes.RAST.CDS.596

74. isopentadecanoyl-phosphatidylserine decarboxylase (PSDI15)
   H+ + Phosphatidylserine (13-methyl-tetradecanoyl, iso-C15) → CO2 + Phosphatidylethanolamine (13-methyl-tetradecanoyl, iso-C15)  (cytosol)
   Genes: Ochrobactrum_A_rhizosphaerae_MAG_02__testmultiplegenomes.RAST.CDS.595

75. isohexadecanoyl-CDPdiacylglycerol-serine O-phosphatidyltransferase (PSSAI16)
   CDP-1,2-diisohexadecanoylglycerol (14-methyl-pentadecanoyl, iso-C16) + L-serine → CMP + H+ + Phosphatidylserine (14-methyl-pentadecanoyl, iso-C16)  (cytosol)
   Genes: Ochrobactrum_A_rhizosphaerae_MAG_02__testmultiplegenomes.RAST.CDS.596

76. isohexadecanoyl-phosphatidylserine decarboxylase (PSDI16)
   H+ + Phosphatidylserine (14-methyl-pentadecanoyl, iso-C16) → CO2 + Phosphatidylethanolamine (14-methyl-pentadecanoyl, iso-C16)  (cytosol)
   Genes: Ochrobactrum_A_rhizosphaerae_MAG_02__testmultiplegenomes.RAST.CDS.595

77. isoheptadecanoyl-CDPdiacylglycerol-serine O-phosphatidyltransferase (PSSAI17)
   CDP-1,2-diisoheptadecanoylglycerol (15-methyl-hexadecanoyl, iso-C17) + L-serine → CMP + H+ + Phosphatidylserine (15-methyl-hexadecanoyl, iso-C17)  (cytosol)
   Genes: Ochrobactrum_A_rhizosphaerae_MAG_02__testmultiplegenomes.RAST.CDS.596

78. isoheptadecanoyl-phosphatidylserine decarboxylase (PSDI17)
   H+ + Phosphatidylserine (15-methyl-hexadecanoyl, iso-C17) → CO2 + Phosphatidylethanolamine (15-methyl-hexadecanoyl, iso-C17)  (cytosol)
   Genes: Ochrobactrum_A_rhizosphaerae_MAG_02__testmultiplegenomes.RAST.CDS.595

79. anteisoheptadecanoyl-Diacylglycerol kinase (IAHDGK)
   1,2-Dianteisoheptadecanoyl-sn-glycerol + ATP → ADP + H+ + 1,2-dianteisoheptadecanoyl-sn-glycerol 3-phosphate (14-methyl-hexadecanoyl, anteiso-C17)  (cytosol)
   Genes: Ochrobactrum_A_rhizosphaerae_MAG_02__testmultiplegenomes.RAST.CDS.2236

80. anteisoheptadecanoyl-phosphatidate cytidylyltransferase (DASYNAI17)
   CTP + H+ + 1,2-dianteisoheptadecanoyl-sn-glycerol 3-phosphate (14-methyl-hexadecanoyl, anteiso-C17) → CDP-1,2-dianteisoheptadecanoylglycerol (14-methyl-hexadecanoyl, anteiso-C17) + Diphosphate  (cytosol)
   Genes: Ochrobactrum_A_rhizosphaerae_MAG_02__testmultiplegenomes.RAST.CDS.3875 or Ochrobactrum_A_rhizosphaerae_MAG_02__testmultiplegenomes.RAST.CDS.1239

81. anteisopentadecanoyl-Diacylglycerol kinase (IAPDGK)
   1,2-Dianteisopentadecanoyl-sn-glycerol + ATP → ADP + H+ + 1,2-dianteisopentadecanoyl-sn-glycerol 3-phosphate (12-methyl-tetradecanoyl, anteiso-C15)  (cytosol)
   Genes: Ochrobactrum_A_rhizosphaerae_MAG_02__testmultiplegenomes.RAST.CDS.2236

82. anteisopentadecanoyl-phosphatidate cytidylyltransferase (DASYNAI15)
   CTP + H+ + 1,2-dianteisopentadecanoyl-sn-glycerol 3-phosphate (12-methyl-tetradecanoyl, anteiso-C15) → CDP-1,2-dianteisopentadecanoylglycerol (12-methyl-tetradecanoyl, anteiso-C15) + Diphosphate  (cytosol)
   Genes: Ochrobactrum_A_rhizosphaerae_MAG_02__testmultiplegenomes.RAST.CDS.1239 or Ochrobactrum_A_rhizosphaerae_MAG_02__testmultiplegenomes.RAST.CDS.3875

83. isoheptadecanoyl-Diacylglycerol kinase (IHDGK)
   1,2-Diisoheptadecanoyl-sn-glycerol + ATP → ADP + H+ + 1,2-diisoheptadecanoyl-sn-glycerol 3-phosphate (15-methyl-hexadecanoyl, iso-C17)  (cytosol)
   Genes: Ochrobactrum_A_rhizosphaerae_MAG_02__testmultiplegenomes.RAST.CDS.2236

84. isoheptadecanoyl-phosphatidate cytidylyltransferase (DASYNI17)
   CTP + H+ + 1,2-diisoheptadecanoyl-sn-glycerol 3-phosphate (15-methyl-hexadecanoyl, iso-C17) → CDP-1,2-diisoheptadecanoylglycerol (15-methyl-hexadecanoyl, iso-C17) + Diphosphate  (cytosol)
   Genes: Ochrobactrum_A_rhizosphaerae_MAG_02__testmultiplegenomes.RAST.CDS.3875 or Ochrobactrum_A_rhizosphaerae_MAG_02__testmultiplegenomes.RAST.CDS.1239

85. isohexadecanoyl-Diacylglycerol kinase (IHXDGK)
   1,2-Diisohexadecanoyl-sn-glycerol + ATP → ADP + H+ + 1,2-diisohexadecanoyl-sn-glycerol 3-phosphate (14-methyl-pentadecanoyl, iso-C16)  (cytosol)
   Genes: Ochrobactrum_A_rhizosphaerae_MAG_02__testmultiplegenomes.RAST.CDS.2236

86. isohexadecanoyl-phosphatidate cytidylyltransferase (DASYNI16)
   CTP + H+ + 1,2-diisohexadecanoyl-sn-glycerol 3-phosphate (14-methyl-pentadecanoyl, iso-C16) → CDP-1,2-diisohexadecanoylglycerol (14-methyl-pentadecanoyl, iso-C16) + Diphosphate  (cytosol)
   Genes: Ochrobactrum_A_rhizosphaerae_MAG_02__testmultiplegenomes.RAST.CDS.1239 or Ochrobactrum_A_rhizosphaerae_MAG_02__testmultiplegenomes.RAST.CDS.3875

87. isopentadecanoyl-Diacylglycerol kinase (IPDGK)
   1,2-Diisopentadecanoyl-sn-glycerol + ATP → ADP + H+ + 1,2-diisopentadecanoyl-sn-glycerol 3-phosphate (13-methyl-tetradecanoyl, iso-C15)  (cytosol)
   Genes: Ochrobactrum_A_rhizosphaerae_MAG_02__testmultiplegenomes.RAST.CDS.2236

88. isopentadecanoyl-phosphatidate cytidylyltransferase (DASYNI15)
   CTP + H+ + 1,2-diisopentadecanoyl-sn-glycerol 3-phosphate (13-methyl-tetradecanoyl, iso-C15) → CDP-1,2-diisopentadecanoylglycerol (13-methyl-tetradecanoyl, iso-C15) + Diphosphate  (cytosol)
   Genes: Ochrobactrum_A_rhizosphaerae_MAG_02__testmultiplegenomes.RAST.CDS.1239 or Ochrobactrum_A_rhizosphaerae_MAG_02__testmultiplegenomes.RAST.CDS.3875

89. isotetradecanoyl-Diacylglycerol kinase (ITDGK)
   1,2-Diisotetradecanoyl-sn-glycerol + ATP → ADP + H+ + 1,2-diisotetradecanoyl-sn-glycerol 3-phosphate (12-methyl-tridecanoyl, iso-C14)  (cytosol)
   Genes: Ochrobactrum_A_rhizosphaerae_MAG_02__testmultiplegenomes.RAST.CDS.2236

90. isotetradecanoyl-phosphatidate cytidylyltransferase (DASYNI14)
   CTP + H+ + 1,2-diisotetradecanoyl-sn-glycerol 3-phosphate (12-methyl-tridecanoyl, iso-C14) → CDP-1,2-diisotetradecanoylglycerol (12-methyl-tridecanoyl, iso-C14) + Diphosphate  (cytosol)
   Genes: Ochrobactrum_A_rhizosphaerae_MAG_02__testmultiplegenomes.RAST.CDS.3875 or Ochrobactrum_A_rhizosphaerae_MAG_02__testmultiplegenomes.RAST.CDS.1239

91. Lysophospholipase L1 (2-acylglycerophosphotidate, n-C14:0) (LPLIPAL1A140)
   1-tetradecanoyl-sn-glycerol 3-phosphate + H2O → Glycerol 3-phosphate + H+ + tetradecanoate (n-C14:0)  (cytosol)
   Genes: Ochrobactrum_A_rhizosphaerae_MAG_02__testmultiplegenomes.RAST.CDS.3108 or Ochrobactrum_A_rhizosphaerae_MAG_02__testmultiplegenomes.RAST.CDS.1864

92. Lysophospholipase L1 (2-acylglycerophosphotidate, n-C16:1) (LPLIPAL1A161)
   1-hexadec-9-enoyl-sn-glycerol 3-phosphate + H2O → Glycerol 3-phosphate + H+ + Hexadecenoate (n-C16:1)  (cytosol)
   Genes: Ochrobactrum_A_rhizosphaerae_MAG_02__testmultiplegenomes.RAST.CDS.3108 or Ochrobactrum_A_rhizosphaerae_MAG_02__testmultiplegenomes.RAST.CDS.1864

93. Lysophospholipase L1 (2-acylglycerophosphotidate, n-C18:0) (LPLIPAL1A180)
   1-octadecanoyl-sn-glycerol 3-phosphate + H2O → Glycerol 3-phosphate + H+ + octadecanoate (n-C18:0)  (cytosol)
   Genes: Ochrobactrum_A_rhizosphaerae_MAG_02__testmultiplegenomes.RAST.CDS.3108 or Ochrobactrum_A_rhizosphaerae_MAG_02__testmultiplegenomes.RAST.CDS.1864

94. Lysophospholipase L1 (2-acylglycerophosphotidate, n-C18:1) (LPLIPAL1A181)
   1-octadec-11-enoyl-sn-glycerol 3-phosphate + H2O → Glycerol 3-phosphate + H+ + octadecenoate (n-C18:1)  (cytosol)
   Genes: Ochrobactrum_A_rhizosphaerae_MAG_02__testmultiplegenomes.RAST.CDS.3108 or Ochrobactrum_A_rhizosphaerae_MAG_02__testmultiplegenomes.RAST.CDS.1864

95. Lysophospholipase L1 (2-acylglycerophosphoethanolamine, n-C12:0) (LPLIPAL1E120)
   1-Acyl-sn-glycero-3-phosphoethanolamine (n-C12:0) + H2O → laurate + sn-Glycero-3-phosphoethanolamine + H+  (cytosol)
   Genes: Ochrobactrum_A_rhizosphaerae_MAG_02__testmultiplegenomes.RAST.CDS.3108 or Ochrobactrum_A_rhizosphaerae_MAG_02__testmultiplegenomes.RAST.CDS.1864

96. Glycerophosphodiester phosphodiesterase (Glycerophosphoethanolamine) (GPDDA2), EC 3.1.4.2, 3.1.4.46
   sn-Glycero-3-phosphoethanolamine + H2O → Ethanolamine + Glycerol 3-phosphate + H+  (cytosol)
   Genes: Ochrobactrum_A_rhizosphaerae_MAG_02__testmultiplegenomes.RAST.CDS.3372 or Ochrobactrum_A_rhizosphaerae_MAG_02__testmultiplegenomes.RAST.CDS.3323 or Ochrobactrum_A_rhizosphaerae_MAG_02__testmultiplegenomes.RAST.CDS.1230

97. Lysophospholipase L1 (2-acylglycerophosphoethanolamine, n-C14:0) (LPLIPAL1E140)
   1-Acyl-sn-glycero-3-phosphoethanolamine (n-C14:0) + H2O → sn-Glycero-3-phosphoethanolamine + H+ + tetradecanoate (n-C14:0)  (cytosol)
   Genes: Ochrobactrum_A_rhizosphaerae_MAG_02__testmultiplegenomes.RAST.CDS.3108 or Ochrobactrum_A_rhizosphaerae_MAG_02__testmultiplegenomes.RAST.CDS.1864

98. Lysophospholipase L1 (2-acylglycerophosphoethanolamine, n-C14:1) (LPLIPAL1E141)
   1-Acyl-sn-glycero-3-phosphoethanolamine (n-C14:1) + H2O → sn-Glycero-3-phosphoethanolamine + H+ + tetradecenoate (n-C14:1)  (cytosol)
   Genes: Ochrobactrum_A_rhizosphaerae_MAG_02__testmultiplegenomes.RAST.CDS.3108 or Ochrobactrum_A_rhizosphaerae_MAG_02__testmultiplegenomes.RAST.CDS.1864

99. Lysophospholipase L1 (2-acylglycerophosphoethanolamine, n-C16:0) (LPLIPAL1E160)
   1-Acyl-sn-glycero-3-phosphoethanolamine (n-C16:0) + H2O → sn-Glycero-3-phosphoethanolamine + H+ + Hexadecanoate (n-C16:0)  (cytosol)
   Genes: Ochrobactrum_A_rhizosphaerae_MAG_02__testmultiplegenomes.RAST.CDS.3108 or Ochrobactrum_A_rhizosphaerae_MAG_02__testmultiplegenomes.RAST.CDS.1864

100. Lysophospholipase L1 (2-acylglycerophosphoethanolamine, n-C16:1) (LPLIPAL1E161)
   1-Acyl-sn-glycero-3-phosphoethanolamine (n-C16:1) + H2O → sn-Glycero-3-phosphoethanolamine + H+ + Hexadecenoate (n-C16:1)  (cytosol)
   Genes: Ochrobactrum_A_rhizosphaerae_MAG_02__testmultiplegenomes.RAST.CDS.3108 or Ochrobactrum_A_rhizosphaerae_MAG_02__testmultiplegenomes.RAST.CDS.1864

101. Lysophospholipase L1 (2-acylglycerophosphoglycerol, n-C12:0) (LPLIPAL1G120)
   1-Acyl-sn-glycero-3-phosphoglycerol (n-C12:0) + H2O → laurate + Glycerophosphoglycerol + H+  (cytosol)
   Genes: Ochrobactrum_A_rhizosphaerae_MAG_02__testmultiplegenomes.RAST.CDS.3108 or Ochrobactrum_A_rhizosphaerae_MAG_02__testmultiplegenomes.RAST.CDS.1864

102. Glycerophosphodiester phosphodiesterase (Glycerophosphoglycerol) (GPDDA4), EC 3.1.4.46
   Glycerophosphoglycerol + H2O → Glycerol 3-phosphate + Glycerol + H+  (cytosol)
   Genes: Ochrobactrum_A_rhizosphaerae_MAG_02__testmultiplegenomes.RAST.CDS.3372 or Ochrobactrum_A_rhizosphaerae_MAG_02__testmultiplegenomes.RAST.CDS.1230 or Ochrobactrum_A_rhizosphaerae_MAG_02__testmultiplegenomes.RAST.CDS.3323

103. Lysophospholipase L1 (2-acylglycerophosphoglycerol, n-C14:0) (LPLIPAL1G140)
   1-Acyl-sn-glycero-3-phosphoglycerol (n-C14:0) + H2O → Glycerophosphoglycerol + H+ + tetradecanoate (n-C14:0)  (cytosol)
   Genes: Ochrobactrum_A_rhizosphaerae_MAG_02__testmultiplegenomes.RAST.CDS.3108 or Ochrobactrum_A_rhizosphaerae_MAG_02__testmultiplegenomes.RAST.CDS.1864

104. Lysophospholipase L1 (2-acylglycerophosphoglycerol, n-C14:1) (LPLIPAL1G141)
   1-Acyl-sn-glycero-3-phosphoglycerol (n-C14:1) + H2O → Glycerophosphoglycerol + H+ + tetradecenoate (n-C14:1)  (cytosol)
   Genes: Ochrobactrum_A_rhizosphaerae_MAG_02__testmultiplegenomes.RAST.CDS.3108 or Ochrobactrum_A_rhizosphaerae_MAG_02__testmultiplegenomes.RAST.CDS.1864

105. Lysophospholipase L1 (2-acylglycerophosphoglycerol, n-C16:0) (LPLIPAL1G160)
   1-Acyl-sn-glycero-3-phosphoglycerol (n-C16:0) + H2O → Glycerophosphoglycerol + H+ + Hexadecanoate (n-C16:0)  (cytosol)
   Genes: Ochrobactrum_A_rhizosphaerae_MAG_02__testmultiplegenomes.RAST.CDS.3108 or Ochrobactrum_A_rhizosphaerae_MAG_02__testmultiplegenomes.RAST.CDS.1864

106. Lysophospholipase L1 (2-acylglycerophosphoglycerol, n-C16:1) (LPLIPAL1G161)
   1-Acyl-sn-glycero-3-phosphoglycerol (n-C16:1) + H2O → Glycerophosphoglycerol + H+ + Hexadecenoate (n-C16:1)  (cytosol)
   Genes: Ochrobactrum_A_rhizosphaerae_MAG_02__testmultiplegenomes.RAST.CDS.3108 or Ochrobactrum_A_rhizosphaerae_MAG_02__testmultiplegenomes.RAST.CDS.1864

107. Lysophospholipase L1 (2-acylglycerophosphoglycerol, n-C18:0) (LPLIPAL1G180)
   1-Acyl-sn-glycero-3-phosphoglycerol (n-C18:0) + H2O → Glycerophosphoglycerol + H+ + octadecanoate (n-C18:0)  (cytosol)
   Genes: Ochrobactrum_A_rhizosphaerae_MAG_02__testmultiplegenomes.RAST.CDS.3108 or Ochrobactrum_A_rhizosphaerae_MAG_02__testmultiplegenomes.RAST.CDS.1864

108. Lysophospholipase L1 (2-acylglycerophosphoglycerol, n-C18:1) (LPLIPAL1G181)
   1-Acyl-sn-glycero-3-phosphoglycerol (n-C18:1) + H2O → Glycerophosphoglycerol + H+ + octadecenoate (n-C18:1)  (cytosol)
   Genes: Ochrobactrum_A_rhizosphaerae_MAG_02__testmultiplegenomes.RAST.CDS.3108 or Ochrobactrum_A_rhizosphaerae_MAG_02__testmultiplegenomes.RAST.CDS.1864

109. Lysophospholipase L2 (2-acylglycerophosphotidate, n-C12:0) (LPLIPAL2A120), EC 3.1.1.5
   2-dodecanoyl-sn-glycerol 3-phosphate + H2O → laurate + Glycerol 3-phosphate + 2 H+  (cytosol)
   Genes: Ochrobactrum_A_rhizosphaerae_MAG_02__testmultiplegenomes.RAST.CDS.3108 or Ochrobactrum_A_rhizosphaerae_MAG_02__testmultiplegenomes.RAST.CDS.1864

110. Lysophospholipase L2 (2-acylglycerophosphotidate, n-C14:0) (LPLIPAL2A140), EC 3.1.1.5
   2-tetradecanoyl-sn-glycerol 3-phosphate + H2O → Glycerol 3-phosphate + 2 H+ + tetradecanoate (n-C14:0)  (cytosol)
   Genes: Ochrobactrum_A_rhizosphaerae_MAG_02__testmultiplegenomes.RAST.CDS.3108 or Ochrobactrum_A_rhizosphaerae_MAG_02__testmultiplegenomes.RAST.CDS.1864

111. Lysophospholipase L2 (2-acylglycerophosphotidate, n-C14:1) (LPLIPAL2A141), EC 3.1.1.5
   2-tetradec-7-enoyl-sn-glycerol 3-phosphate + H2O → Glycerol 3-phosphate + 2 H+ + tetradecenoate (n-C14:1)  (cytosol)
   Genes: Ochrobactrum_A_rhizosphaerae_MAG_02__testmultiplegenomes.RAST.CDS.3108 or Ochrobactrum_A_rhizosphaerae_MAG_02__testmultiplegenomes.RAST.CDS.1864

112. Lysophospholipase L2 (2-acylglycerophosphotidate, n-C16:0) (LPLIPAL2A160), EC 3.1.1.5
   2-hexadecanoyl-sn-glycerol 3-phosphate + H2O → Glycerol 3-phosphate + 2 H+ + Hexadecanoate (n-C16:0)  (cytosol)
   Genes: Ochrobactrum_A_rhizosphaerae_MAG_02__testmultiplegenomes.RAST.CDS.3108 or Ochrobactrum_A_rhizosphaerae_MAG_02__testmultiplegenomes.RAST.CDS.1864

113. Lysophospholipase L2 (2-acylglycerophosphotidate, n-C16:1) (LPLIPAL2A161)
   2-hexadec-9-enoyl-sn-glycerol 3-phosphate + H2O → Glycerol 3-phosphate + 2 H+ + Hexadecenoate (n-C16:1)  (cytosol)
   Genes: Ochrobactrum_A_rhizosphaerae_MAG_02__testmultiplegenomes.RAST.CDS.3108 or Ochrobactrum_A_rhizosphaerae_MAG_02__testmultiplegenomes.RAST.CDS.1864

114. Lysophospholipase L2 (2-acylglycerophosphotidate, n-C18:0) (LPLIPAL2A180), EC 3.1.1.5
   2-octadecanoyl-sn-glycerol 3-phosphate + H2O → Glycerol 3-phosphate + 2 H+ + octadecanoate (n-C18:0)  (cytosol)
   Genes: Ochrobactrum_A_rhizosphaerae_MAG_02__testmultiplegenomes.RAST.CDS.3108 or Ochrobactrum_A_rhizosphaerae_MAG_02__testmultiplegenomes.RAST.CDS.1864

115. Lysophospholipase L2 (2-acylglycerophosphotidate, n-C18:1) (LPLIPAL2A181)
   2-octadec-11-enoyl-sn-glycerol 3-phosphate + H2O → Glycerol 3-phosphate + 2 H+ + octadecenoate (n-C18:1)  (cytosol)
   Genes: Ochrobactrum_A_rhizosphaerae_MAG_02__testmultiplegenomes.RAST.CDS.3108 or Ochrobactrum_A_rhizosphaerae_MAG_02__testmultiplegenomes.RAST.CDS.1864

116. Lysophospholipase L2 (2-acylglycerophosphoethanolamine, n-C12:0) (LPLIPAL2E120)
   2-Acyl-sn-glycero-3-phosphoethanolamine (n-C12:0) + H2O → laurate + sn-Glycero-3-phosphoethanolamine + H+  (cytosol)
   Genes: Ochrobactrum_A_rhizosphaerae_MAG_02__testmultiplegenomes.RAST.CDS.3108 or Ochrobactrum_A_rhizosphaerae_MAG_02__testmultiplegenomes.RAST.CDS.1864

117. Lysophospholipase L2 (2-acylglycerophosphoethanolamine, n-C14:0) (LPLIPAL2E140)
   2-Acyl-sn-glycero-3-phosphoethanolamine (n-C14:0) + H2O → sn-Glycero-3-phosphoethanolamine + H+ + tetradecanoate (n-C14:0)  (cytosol)
   Genes: Ochrobactrum_A_rhizosphaerae_MAG_02__testmultiplegenomes.RAST.CDS.3108 or Ochrobactrum_A_rhizosphaerae_MAG_02__testmultiplegenomes.RAST.CDS.1864

118. Lysophospholipase L2 (2-acylglycerophosphoethanolamine, n-C14:1) (LPLIPAL2E141)
   2-Acyl-sn-glycero-3-phosphoethanolamine (n-C14:1) + H2O → sn-Glycero-3-phosphoethanolamine + H+ + tetradecenoate (n-C14:1)  (cytosol)
   Genes: Ochrobactrum_A_rhizosphaerae_MAG_02__testmultiplegenomes.RAST.CDS.3108 or Ochrobactrum_A_rhizosphaerae_MAG_02__testmultiplegenomes.RAST.CDS.1864

119. Lysophospholipase L2 (2-acylglycerophosphoethanolamine, n-C16:0) (LPLIPAL2E160), EC 3.1.1.5
   2-Acyl-sn-glycero-3-phosphoethanolamine (n-C16:0) + H2O → sn-Glycero-3-phosphoethanolamine + H+ + Hexadecanoate (n-C16:0)  (cytosol)
   Genes: Ochrobactrum_A_rhizosphaerae_MAG_02__testmultiplegenomes.RAST.CDS.3108 or Ochrobactrum_A_rhizosphaerae_MAG_02__testmultiplegenomes.RAST.CDS.1864

120. Lysophospholipase L2 (2-acylglycerophosphoethanolamine, n-C16:1) (LPLIPAL2E161)
   2-Acyl-sn-glycero-3-phosphoethanolamine (n-C16:1) + H2O → sn-Glycero-3-phosphoethanolamine + H+ + Hexadecenoate (n-C16:1)  (cytosol)
   Genes: Ochrobactrum_A_rhizosphaerae_MAG_02__testmultiplegenomes.RAST.CDS.3108 or Ochrobactrum_A_rhizosphaerae_MAG_02__testmultiplegenomes.RAST.CDS.1864

121. Lysophospholipase L2 (2-acylglycerophosphoethanolamine, n-C18:0) (LPLIPAL2E180), EC 3.1.1.5
   2-Acyl-sn-glycero-3-phosphoethanolamine (n-C18:0) + H2O → sn-Glycero-3-phosphoethanolamine + H+ + octadecanoate (n-C18:0)  (cytosol)
   Genes: Ochrobactrum_A_rhizosphaerae_MAG_02__testmultiplegenomes.RAST.CDS.3108 or Ochrobactrum_A_rhizosphaerae_MAG_02__testmultiplegenomes.RAST.CDS.1864

122. Lysophospholipase L2 (2-acylglycerophosphoethanolamine, n-C18:1) (LPLIPAL2E181)
   2-Acyl-sn-glycero-3-phosphoethanolamine (n-C18:1) + H2O → sn-Glycero-3-phosphoethanolamine + H+ + octadecenoate (n-C18:1)  (cytosol)
   Genes: Ochrobactrum_A_rhizosphaerae_MAG_02__testmultiplegenomes.RAST.CDS.3108 or Ochrobactrum_A_rhizosphaerae_MAG_02__testmultiplegenomes.RAST.CDS.1864

123. Lysophospholipase L2 (2-acylglycerophosphoglycerol, n-C12:0) (LPLIPAL2G120)
   2-Acyl-sn-glycero-3-phosphoglycerol (n-C12:0) + H2O → laurate + Glycerophosphoglycerol + H+  (cytosol)
   Genes: Ochrobactrum_A_rhizosphaerae_MAG_02__testmultiplegenomes.RAST.CDS.3108 or Ochrobactrum_A_rhizosphaerae_MAG_02__testmultiplegenomes.RAST.CDS.1864

124. Lysophospholipase L2 (2-acylglycerophosphoglycerol, n-C14:0) (LPLIPAL2G140)
   2-Acyl-sn-glycero-3-phosphoglycerol (n-C14:0) + H2O → Glycerophosphoglycerol + H+ + tetradecanoate (n-C14:0)  (cytosol)
   Genes: Ochrobactrum_A_rhizosphaerae_MAG_02__testmultiplegenomes.RAST.CDS.3108 or Ochrobactrum_A_rhizosphaerae_MAG_02__testmultiplegenomes.RAST.CDS.1864

125. Lysophospholipase L2 (2-acylglycerophosphoglycerol, n-C14:1) (LPLIPAL2G141)
   2-Acyl-sn-glycero-3-phosphoglycerol (n-C14:1) + H2O → Glycerophosphoglycerol + H+ + tetradecenoate (n-C14:1)  (cytosol)
   Genes: Ochrobactrum_A_rhizosphaerae_MAG_02__testmultiplegenomes.RAST.CDS.3108 or Ochrobactrum_A_rhizosphaerae_MAG_02__testmultiplegenomes.RAST.CDS.1864

126. Lysophospholipase L2 (2-acylglycerophosphoglycerol, n-C16:0) (LPLIPAL2G160)
   2-Acyl-sn-glycero-3-phosphoglycerol (n-C16:0) + H2O → Glycerophosphoglycerol + H+ + Hexadecanoate (n-C16:0)  (cytosol)
   Genes: Ochrobactrum_A_rhizosphaerae_MAG_02__testmultiplegenomes.RAST.CDS.3108 or Ochrobactrum_A_rhizosphaerae_MAG_02__testmultiplegenomes.RAST.CDS.1864

127. Lysophospholipase L2 (2-acylglycerophosphoglycerol, n-C16:1) (LPLIPAL2G161)
   2-Acyl-sn-glycero-3-phosphoglycerol (n-C16:1) + H2O → Glycerophosphoglycerol + H+ + Hexadecenoate (n-C16:1)  (cytosol)
   Genes: Ochrobactrum_A_rhizosphaerae_MAG_02__testmultiplegenomes.RAST.CDS.3108 or Ochrobactrum_A_rhizosphaerae_MAG_02__testmultiplegenomes.RAST.CDS.1864

128. Lysophospholipase L2 (2-acylglycerophosphoglycerol, n-C18:0) (LPLIPAL2G180)
   2-Acyl-sn-glycero-3-phosphoglycerol (n-C18:0) + H2O → Glycerophosphoglycerol + H+ + octadecanoate (n-C18:0)  (cytosol)
   Genes: Ochrobactrum_A_rhizosphaerae_MAG_02__testmultiplegenomes.RAST.CDS.3108 or Ochrobactrum_A_rhizosphaerae_MAG_02__testmultiplegenomes.RAST.CDS.1864

129. Lysophospholipase L2 (2-acylglycerophosphoglycerol, n-C18:1) (LPLIPAL2G181)
   2-Acyl-sn-glycero-3-phosphoglycerol (n-C18:1) + H2O → Glycerophosphoglycerol + H+ + octadecenoate (n-C18:1)  (cytosol)
   Genes: Ochrobactrum_A_rhizosphaerae_MAG_02__testmultiplegenomes.RAST.CDS.3108 or Ochrobactrum_A_rhizosphaerae_MAG_02__testmultiplegenomes.RAST.CDS.1864

130. Malonyl-ACP synthase (MALACPS)
   Acetoacetyl-ACP + CO2 + CoA → Acetyl-CoA + H+ + Malonyl-[acyl-carrier protein]  (cytosol)
   Genes: Ochrobactrum_A_rhizosphaerae_MAG_02__testmultiplegenomes.RAST.CDS.3635